Path2Models BMID000000142721: Glycerophospholipid metabolism
Organism: Burkholderia pseudomallei 1026b
22 reactions and 25 genes.
The model assigns no subsystems; reactions are grouped by the KEGG pathway of their KEGG reaction, so a group may be only a fragment of its pathway. Arrows are two-way because the pipeline did not curate directions.

reaction | equation | compartment | EC | gene rule | PMID
MNXR58187_i: CDP-diacylglycerol:L-serine 3-phosphatidyltransferase | H(+) + CMP + 3-sn-phosphatidyl-L-serine <=> a CDP-diacylglycerol + L-serine | intracellular | 2.7.8.8 | BP1026B_I2356 | -
MNXR5890_i: CTP:phosphatidate cytidyltransferase | H(+) + diphosphate(3-) + a CDP-diacylglycerol <=> H(+) + a 1,2-diacylglycerol-3-phosphate + CTP(3-) | intracellular | 2.7.7.41 | BP1026B_I1241 | -
MNXR7806_i: acyl-CoA:1-acyl-sn-glycerol-3-phosphate 2-O-acyltransferase | a 1,2-diacylglycerol-3-phosphate + CoA <=> 1-acyl-sn-glycerol 3-phosphate + acyl-CoA | intracellular | 2.3.1.51 | BP1026B_I0631 or BP1026B_I2859 | -
MNXR6027_i: acyl-CoA:sn-glycerol-3-phosphate 1-O-acyltransferase | CoA + 1-acyl-sn-glycerol 3-phosphate <=> acyl-CoA + sn-glycerol 3-phosphate(2-) | intracellular | 2.3.1.15 | BP1026B_I0873 or BP1026B_I2682 | -
MNXR59313_i: Phosphatidylglycerol cholinephosphohydrolase | H2O + sn-glycerol 3-phosphate(2-) <=> H(+) + 1,2-diacyl-sn-glycerol + sn-glycerol 3-phosphate(2-) | intracellular | 3.1.4.3 | BP1026B_I0920 or BP1026B_I1839 or BP1026B_I3168 or BP1026B_II0076 or BP1026B_II1396 | -
MNXR1417_i: ATP:1,2-diacylglycerol 3-phosphotransferase | H(+) + a 1,2-diacylglycerol-3-phosphate + ADP <=> ATP + 1,2-diacyl-sn-glycerol | intracellular | 2.7.1.107 | BP1026B_I2367 | -
MNXR26277_i: Phosphatidylcholine cholinephosphohydrolase | H(+) + choline phosphate + 1,2-diacyl-sn-glycerol <=> a 1,2-diacyl-sn-glycero-3-phosphocholine + H2O | intracellular | 3.1.4.3 | BP1026B_I0920 or BP1026B_I1839 or BP1026B_I3168 or BP1026B_II0076 or BP1026B_II1396 | -
MNXR56065_i: Phosphatidylethanolamine ethanolaminephosphohydrolase | H2O + sn-glycero-3-phosphoethanolamine zwitterion <=> phosphoethanolamine + 1,2-diacyl-sn-glycerol | intracellular | 3.1.4.3 | BP1026B_I0920 or BP1026B_I1839 or BP1026B_I3168 or BP1026B_II0076 or BP1026B_II1396 | -
MNXR4097_i: 1,2-diacyl-sn-glycerol 3-phosphate phosphohydrolase | 1,2-diacyl-sn-glycerol + phosphate <=> a 1,2-diacylglycerol-3-phosphate + H2O | intracellular | 3.1.3.4, 3.1.3.81 | BP1026B_I2367 | -
MNXR61271_i: CTP:1,2-diacyl-sn-glycerol 3-phosphotransferase | H(+) + a 1,2-diacylglycerol-3-phosphate + CDP <=> 1,2-diacyl-sn-glycerol + CTP(3-) | intracellular | 2.7.1.174 | BP1026B_I2367 | -
MNXR2803_i: sn-Glycero-3-phosphoethanolamine glycerophosphohydrolase | H2O + sn-glycero-3-phosphoethanolamine zwitterion <=> H(+) + ethanolamine + sn-glycerol 3-phosphate(2-) | intracellular | 3.1.4.2, 3.1.4.46 | BP1026B_I0232 or BP1026B_I0605 or BP1026B_I3391 | -
MNXR1921_i: ethanolamine ammonia-lyase (acetaldehyde-forming) | NH4(+) + acetaldehyde <=> ethanolamine | intracellular | 4.3.1.7 | BP1026B_I3659 or BP1026B_I3660 | -
MNXR57369_i: L-1-phosphatidylethanolamine:L-serine phosphatidyltransferase | ethanolamine + 3-sn-phosphatidyl-L-serine <=> sn-glycero-3-phosphoethanolamine zwitterion + L-serine | intracellular | 2.7.8.29 | BP1026B_I2357 or BP1026B_II2434 | -
MNXR56304_i: Phsophatidyl-L-serine carboxy-lyase | H(+) + 3-sn-phosphatidyl-L-serine <=> CO(2) + sn-glycero-3-phosphoethanolamine zwitterion | intracellular | 4.1.1.65 | BP1026B_I2357 or BP1026B_II2434 | -
MNXR2438_i: sn-Glycerol-3-phosphate:NAD+ 2-oxidoreductase | H(+) + NADH(2-) + glycerone phosphate <=> sn-glycerol 3-phosphate(2-) + NAD(+) | intracellular | 1.1.1.261, 1.1.1.8, 1.1.1.94 | BP1026B_I3059 | -
MNXR2439_i: sn-Glycerol-3-phosphate:NADP+ 2-oxidoreductase | H(+) + NADPH + glycerone phosphate <=> NADP(+) + sn-glycerol 3-phosphate(2-) | intracellular | 1.1.1.261, 1.1.1.94 | BP1026B_I3059 | -
MNXR55514_i: sn-Glycerol-3-phosphate:(acceptor) 2-oxidoreductase | H(+) + sn-glycerol 3-phosphate(2-) + FAD <=> H(+) + FADH2 + glycerone phosphate | intracellular | 1.1.5.3, 1.1.99.5 | BP1026B_I2835 | -
MNXR56093_i: Phosphatidylglycerophosphate phosphohydrolase | H2O + 3-(3-sn-phosphatidyl)-sn-glycerol 1-phosphate <=> sn-glycerol 3-phosphate(2-) + phosphate | intracellular | 3.1.3.27 | BP1026B_I0348 | -
MNXR2802_i: sn-Glycero-3-phosphocholine glycerophosphohydrolase | H2O + L-alpha-glycerophosphocholine <=> H(+) + sn-glycerol 3-phosphate(2-) + choline | intracellular | 3.1.4.2, 3.1.4.46 | BP1026B_I0232 or BP1026B_I0605 or BP1026B_I3391 | -
MNXR1099_i: CDP-diacylglycerol:sn-glycerol-3-phosphate 3-phosphatidyltransferase | H(+) + CMP + 3-(3-sn-phosphatidyl)-sn-glycerol 1-phosphate <=> a CDP-diacylglycerol + sn-glycerol 3-phosphate(2-) | intracellular | 2.7.8.5 | BP1026B_I0900 | -
MNXR59314_i: CDP-diacylglycerol:phosphatidylglycerol 3-phosphatidyltransferase | H(+) + CMP + a cardiolipin <=> a CDP-diacylglycerol + sn-glycerol 3-phosphate(2-) | intracellular | 2.7.8.-, 2.7.8.5 | BP1026B_I1222 or BP1026B_I2879 | -
MNXR56282_i: R07390 | alditol + a cardiolipin <=> 2 sn-glycerol 3-phosphate(2-) | intracellular | 2.7.8.- | BP1026B_I1222 or BP1026B_I2879 | -

Genes: BP1026B_I2356, BP1026B_I0631, BP1026B_I2859, BP1026B_I0873, BP1026B_I2682, BP1026B_I2367, BP1026B_I0920, BP1026B_I1839, BP1026B_I3168, BP1026B_II0076, BP1026B_II1396, BP1026B_I0232, BP1026B_I0605, BP1026B_I3391, BP1026B_I3059, BP1026B_I2835, BP1026B_I3659, BP1026B_I3660, BP1026B_I0348, BP1026B_I1241, BP1026B_I2357, BP1026B_II2434, BP1026B_I0900, BP1026B_I1222, BP1026B_I2879